# Ribosome - Capnocytophaga sp. FDAARGOS_737
KEGG pathway capf03010
Organism: Capnocytophaga sp. FDAARGOS_737 (Prokaryotes > Bacteria > Bacteroidota > Capnocytophaga)
Genes are placed on KEGG's reference pathway by orthology. The organism may not use every step.
Only part of this genome's gene assignments is listed here.
Class: Genetic Information Processing > Translation

[Genes]
- rplK (FOC45_01575): large subunit ribosomal protein L11 [K02867]
- rplN (FOC45_10185): large subunit ribosomal protein L14 [K02874]
- rplO (FOC45_10140): large subunit ribosomal protein L15 [K02876]
- rplP (FOC45_10200): large subunit ribosomal protein L16 [K02878]
- rplQ (FOC45_10100): large subunit ribosomal protein L17 [K02879]
- rplT (FOC45_11535): large subunit ribosomal protein L20 [K02887]
- rplU (FOC45_08835): large subunit ribosomal protein L21 [K02888]
- rplV (FOC45_10210): large subunit ribosomal protein L22 [K02890]
- rplW (FOC45_10225): large subunit ribosomal protein L23 [K02892]
- rplX (FOC45_10180): large subunit ribosomal protein L24 [K02895]
- FOC45_06575: 50S ribosomal protein L25/general stress protein Ctc [K02897]
- rpmA (FOC45_08840): large subunit ribosomal protein L27 [K02899]
- FOC45_07615: 50S ribosomal protein L28 [K02902]
- rpmC (FOC45_10195): large subunit ribosomal protein L29 [K02904]
- rplC (FOC45_10235): large subunit ribosomal protein L3 [K02906]
- rpmD (FOC45_10145): large subunit ribosomal protein L30 [K02907]
- rpmF (FOC45_08445): large subunit ribosomal protein L32 [K02911]
- rpmG (FOC45_07620): large subunit ribosomal protein L33 [K02913]
- rpmH (FOC45_02180): large subunit ribosomal protein L34 [K02914]
- rpmI (FOC45_11540): large subunit ribosomal protein L35 [K02916]
- rpmJ (FOC45_10125): large subunit ribosomal protein L36 [K02919]
- rplD (FOC45_10230): large subunit ribosomal protein L4 [K02926]
- rplE (FOC45_10175): large subunit ribosomal protein L5 [K02931]
- rplL (FOC45_01590): large subunit ribosomal protein L7/L12 [K02935]
- rpsA (FOC45_03800): small subunit ribosomal protein S1 [K02945]
- rpsK (FOC45_10115): small subunit ribosomal protein S11 [K02948]
- rpsM (FOC45_10120): small subunit ribosomal protein S13 [K02952]
- rpsN (FOC45_10170): small subunit ribosomal protein S14 [K02954]
- rpsO (FOC45_02650): small subunit ribosomal protein S15 [K02956]
- rpsQ (FOC45_10190): small subunit ribosomal protein S17 [K02961]
- rpsR (FOC45_05930): small subunit ribosomal protein S18 [K02963]
- rpsS (FOC45_10215): small subunit ribosomal protein S19 [K02965]
- rpsB (FOC45_00500): small subunit ribosomal protein S2 [K02967]
- rpsC (FOC45_10205): small subunit ribosomal protein S3 [K02982]
- rpsD (FOC45_10110): small subunit ribosomal protein S4 [K02986]
- rpsE (FOC45_10150): small subunit ribosomal protein S5 [K02988]
- rpsG (FOC45_10250): small subunit ribosomal protein S7 [K02992]
- rpsH (FOC45_10165): small subunit ribosomal protein S8 [K02994]
- rpsI (FOC45_00495): small subunit ribosomal protein S9 [K02996]
